One subsystem of Genome-scale model of Yarrowia lipolytica W29 (yhong075-sketch/iyali26_gem), a genome-scale metabolic model of Yarrowia lipolytica: 7 reactions and 10 genes.

1. 4-(2-Aminoethyl)-1,2-benzenediol:oxygen oxidoreductase(deaminating)(flavin-containing), EC 1.4.3.-
   H2O + oxygen + Dopamine => ammonium + hydrogen peroxide + 3,4-Dihydroxyphenylacetaldehyde + H+_p+1  (cytoplasm)
   Genes: YALI1_C25512g or YALI1_C31510g

2. 3,4-Dihydroxyphenylacetaldehyde:NAD+ oxidoreductase, EC 1.2.1.3, 1.2.1.5, 1.2.1.29, 1.2.1.39
   H2O + NAD + 3,4-Dihydroxyphenylacetaldehyde => H+_p+1 + NADH + 3,4-Dihydroxyphenylacetate  (cytoplasm)
   Genes: YALI1_D10197g or YALI1_F06858g

3. S-Adenosyl-L-methionine:catechol O-methyltransferase, EC 2.1.1.6
   S-adenosyl-L-methionine + 3,4-Dihydroxyphenylacetate => S-adenosyl-L-homocysteine + Homovanillate + H+_p+1  (cytoplasm)
   Genes: YALI1_B04589g

4. S-Adenosyl-L-methionine:catechol O-methyltransferase, EC 2.1.1.6
   S-adenosyl-L-methionine + 3,4-dihydroxyphenylethyleneglycol => S-adenosyl-L-homocysteine + 3-methoxy-4-hydroxyphenylethyleneglycol  (cytoplasm)
   Genes: YALI1_B04589g

5. 3,4-dihydroxyphenylethyleneglycol:NAD+ oxidoreductase, EC 1.1.1.1, 1.1.1.284
   NAD + 3,4-dihydroxyphenylethyleneglycol => H+_p+1 + NADH + 3,4-dihydroxymandelaldehyde  (cytoplasm)
   Genes: COBRAProtein119 or YALI1_A16292g or YALI1_D33961g or COBRAProtein123 or YALI1_F13170g

6. 3,4-Dihydroxymandelaldehyde:NAD+ oxidoreductase, EC 1.2.1.3, 1.2.1.5
   H2O + NAD + 3,4-dihydroxymandelaldehyde => H+_p+1 + NADH + 3,4-dihydroxymandelate  (cytoplasm)
   Genes: YALI1_D10197g or YALI1_F06858g

7. S-Adenosyl-L-methionine:catechol O-methyltransferase, EC 2.1.1.6
   S-adenosyl-L-methionine + 3,4-dihydroxymandelate => S-adenosyl-L-homocysteine + 3-methoxy-4-hydroxymandelate  (cytoplasm)
   Genes: YALI1_B04589g

Genes: YALI1_B04589g, YALI1_C25512g, YALI1_C31510g, YALI1_D10197g, YALI1_F06858g, COBRAProtein119, YALI1_A16292g, YALI1_D33961g, COBRAProtein123, YALI1_F13170g

Subsystem: Tyrosine metabolism